Path2Models BMID000000142454: Retinol metabolism
Organism: Escherichia coli O44:H18 (strain 042 / EAEC)
3 reactions and 3 genes.
The model assigns no subsystems; reactions are grouped by the KEGG pathway of their KEGG reaction, so a group may be only a fragment of its pathway. Arrows are two-way because the pipeline did not curate directions.

reaction | equation | compartment | EC | gene rule | PMID
MNXR4592_i: retinol:NAD+ oxidoreductase | H(+) + NADH(2-) + retinal <=> all-trans-retinol + NAD(+) | intracellular | 1.1.1.1, 1.1.1.105 | EC042_0393 or EC042_1611 | -
MNXR4593_i: retinol: NADP+ oxidoreductase | H(+) + retinal + NADPH <=> all-trans-retinol + NADP(+) | intracellular | 1.1.1.-, 1.1.1.105, 1.1.1.300 | EC042_0393 or EC042_1611 | -
MNXR6164_i: retinyl-palmitate palmitohydrolase | H2O + all-trans-retinyl palmitate <=> H(+) + palmitate + all-trans-retinol | intracellular | 3.1.1.-, 3.1.1.1, 3.1.1.13, 3.1.1.21, 3.1.1.3, 3.1.1.64 | MetaCyc_GCV7_3717_MONOMER | -

Genes: EC042_0393, EC042_1611, MetaCyc_GCV7_3717_MONOMER